HB (cumbof/muODE): staphyloferrin A biosynthesis
Organism: an organism or community that the file does not name
5 reactions and 1 gene.

1. glutamine racemase (rxn00417_c0), EC 5.1.1.10, 5.1.1.1
   L-Glutamine <=> D-Glutamine  (cytosol)
   Genes: DS996841_1_289

2. serine racemase (rxn00425_c0), EC 5.1.1.10, 5.1.1.1
   L-Serine <=> D-Serine  (cytosol)
   Genes: DS996841_1_289

3. ornithine racemase (rxn00472_c0), EC 5.1.1.10, 5.1.1.1
   Ornithine <=> D-Ornithine  (cytosol)
   Genes: DS996841_1_289

4. 2-Amino-3-mercaptopropionic acid racemase (rxn00652_c0), EC 5.1.1.10, 5.1.1.1
   L-Cysteine <=> D-Cysteine  (cytosol)
   Genes: DS996841_1_289

5. amino-acid racemase (rxn05955_c0), EC 5.1.1.10, 5.1.1.1
   L-Amino acid <=> D-Amino acid  (cytosol)
   Genes: DS996841_1_289